Transport [erm, n] in Saccharomyces cerevisiae S288C
Subsystem of Model Exported from COBRA Toolbox (hongzhonglu/yeast_GEM_multi_omics_analysis), a genome-scale metabolic model of Saccharomyces cerevisiae S288C. It holds 8 reactions.

1. 1-phosphatidyl-1D-myo-inositol (1-16:0, 2-16:1) transport, ER membrane-nucleus (r_3929)
   1-phosphatidyl-1D-myo-inositol (1-16:0, 2-16:1) (s_3118) ⇌ 1-phosphatidyl-1D-myo-inositol (1-16:0, 2-16:1) (s_3376)  (cytoplasm)

2. 1-phosphatidyl-1D-myo-inositol (1-16:1, 2-16:1) transport, ER membrane-nucleus (r_3930)
   1-phosphatidyl-1D-myo-inositol (1-16:1, 2-16:1) (s_3119) ⇌ 1-phosphatidyl-1D-myo-inositol (1-16:1, 2-16:1) (s_3378)  (cytoplasm)

3. 1-phosphatidyl-1D-myo-inositol (1-18:0, 2-16:1) transport, ER membrane-nucleus (r_3931)
   1-phosphatidyl-1D-myo-inositol (1-18:0, 2-16:1) (s_3120) ⇌ 1-phosphatidyl-1D-myo-inositol (1-18:0, 2-16:1) (s_3380)  (cytoplasm)

4. 1-phosphatidyl-1D-myo-inositol (1-18:1, 2-16:1) transport, ER membrane-nucleus (r_3932)
   1-phosphatidyl-1D-myo-inositol (1-18:1, 2-16:1) (s_3121) ⇌ 1-phosphatidyl-1D-myo-inositol (1-18:1, 2-16:1) (s_3382)  (cytoplasm)

5. 1-phosphatidyl-1D-myo-inositol (1-16:0, 2-18:1) transport, ER membrane-nucleus (r_3933)
   1-phosphatidyl-1D-myo-inositol (1-16:0, 2-18:1) (s_3122) ⇌ 1-phosphatidyl-1D-myo-inositol (1-16:0, 2-18:1) (s_3384)  (cytoplasm)

6. 1-phosphatidyl-1D-myo-inositol (1-16:1, 2-18:1) transport, ER membrane-nucleus (r_3934)
   1-phosphatidyl-1D-myo-inositol (1-16:1, 2-18:1) (s_3123) ⇌ 1-phosphatidyl-1D-myo-inositol (1-16:1, 2-18:1) (s_3386)  (cytoplasm)

7. 1-phosphatidyl-1D-myo-inositol (1-18:0, 2-18:1) transport, ER membrane-nucleus (r_3935)
   1-phosphatidyl-1D-myo-inositol (1-18:0, 2-18:1) (s_3124) ⇌ 1-phosphatidyl-1D-myo-inositol (1-18:0, 2-18:1) (s_3388)  (cytoplasm)

8. 1-phosphatidyl-1D-myo-inositol (1-18:1, 2-18:1) transport, ER membrane-nucleus (r_3936)
   1-phosphatidyl-1D-myo-inositol (1-18:1, 2-18:1) (s_3125) ⇌ 1-phosphatidyl-1D-myo-inositol (1-18:1, 2-18:1) (s_3390)  (cytoplasm)